AGORA2 Klebsiella pneumoniae VAKPC280: Inositol phosphate metabolism
Organism: Klebsiella pneumoniae VAKPC280
17 reactions and 22 genes.
Reactions are grouped by the subsystem they have in other AGORA2 strains.

- Water + 1-phosphatidyl-1D-myo-inositol 3,4-bisphosphate(5-) → 1-phosphatidyl-1D-myo-inositol 3-phosphate(3-) + hydrogenphosphate in the cytoplasm. 1-Phosphatidyl-1D-Myo-Inositol-3, 4-Bisphosphate 4-Phosphohydrolase (EC 3.1.3.66), encoded by HK41_RS19760.
- Water + 1-phosphatidyl-1D-myo-inositol 3,4-bisphosphate(5-) → 1-phosphatidyl-1D-myo-inositol 4-phosphate(3-) + hydrogenphosphate in the cytoplasm. Phosphatidylinositol-3, 4, 5-Trisphosphate 3-Phosphatase (EC 3.1.3.67), encoded by WP_004140335.1.
- ATP + 1-phosphatidyl-1D-myo-inositol 4-phosphate(3-) ⇌ ADP + proton + phosphatidylinositol 4,5-bisphosphate in the cytoplasm. ATP:1-phosphatidyl-1D-myo-inositol-4-phosphate 5-phosphotransferase, encoded by WP_002920267.1.
- Water + 1D-myo-Inositol 1,3-bisphosphate → 1D-myo-inositol 1-phosphate(2-) + hydrogenphosphate in the cytoplasm. Inositol-1, 3-Bisphosphate 3-Phosphatase (EC 3.1.3.64), encoded by WP_004140335.1.
- Water + 1D-myo-inositol 1-phosphate(2-) → myo-inositol + hydrogenphosphate in the cytoplasm. Myo-Inositol 1-Phosphatase (EC 3.1.3.25), encoded by HK41_RS01555 or HK41_RS02835 or HK41_RS22770.
- myo-inositol + Nicotinamide adenine dinucleotide → 2-Inosose + proton + Nicotinamide adenine dinucleotide - reduced in the cytoplasm. inositol 2 dehydrogenase (EC 1.1.1.18), encoded by HK41_RS21640 or HK41_RS21630 or WP_004152192.1.
- 2-Inosose → D-2,3-Diketo 4-deoxy-epi-inositol + Water in the cytoplasm. 2-Inosose dehydratase (EC 4.2.1.44), encoded by HK41_RS19895 or HK41_RS17320 or HK41_RS21625.
- D-2,3-Diketo 4-deoxy-epi-inositol + Water → 2-deoxy-5-keto-D-gluconic acid + proton in the cytoplasm. D-2,3-Diketo 4-deoxy-epi-inositol dehydratase (EC 3.7.1), encoded by HK41_RS19880.
- 5-Deoxy glucuronic acid ⇌ 2-deoxy-5-keto-D-gluconic acid in the cytoplasm. 5-deoxy-glucuronate isomerase (EC 5.3.1.-) (EC 5.3.1.30), encoded by WP_002886959.1 or HK41_RS09515.
- ATP + 2-deoxy-5-keto-D-gluconic acid → ADP + 6-phosphonato-5-dehydro-2-deoxy-D-gluconate(3-) + proton in the cytoplasm. 2-Deoxy-5-Keto-D-gluconate kinase (EC 2.7.1.92), encoded by HK41_RS19870 and (HK41_RS09515 or WP_002886959.1).
- 6-phosphonato-5-dehydro-2-deoxy-D-gluconate(3-) → Dihydroxyacetone phosphate + 3-oxopropanoate in the cytoplasm. 2-Deoxy-5-keto-D-gluconate 6-phosphate aldolase (EC 4.1.2.29), no gene assigned.
- D-2,3-Diketo 4-deoxy-epi-inositol + Water → 5-Deoxy glucuronic acid + proton in the cytoplasm. D-2,3-Dikety 4-deoxy-epi-inisitol dehydratase (EC 3.7.1.22), encoded by HK41_RS19880 or HK41_RS18075.
- ATP + 1D-myo-inositol 1,4,5-trisphosphate(6-) → ADP + proton + 1D-myo-inositol 1,3,4,5-tetrakisphosphate(8-) in the cytoplasm. Inositol-1, 4, 5-Trisphosphate 3-Kinase, encoded by WP_002898174.1 or HK41_RS14495.
- Water + 1D-myo-Inositol 3,4-bisphosphate → 1D-myo-inositol 3-phosphate(2-) + hydrogenphosphate in the cytoplasm. Inositol-3, 4-Bisphosphate 4-Phosphatase (EC 3.1.3.66), encoded by HK41_RS19760.
- Water + 1D-myo-inositol 3-phosphate(2-) → myo-inositol + hydrogenphosphate in the cytoplasm. Myo-Inositol 3-Phosphatase (EC 3.1.3.25), encoded by HK41_RS22770 or HK41_RS02835 or HK41_RS01555.
- Water + 1D-myo-inositol 4-phosphate(2-) → myo-inositol + hydrogenphosphate in the cytoplasm. Myo-Inositol 4-Phosphatase (EC 3.1.3.25), encoded by HK41_RS01555 or HK41_RS22770 or HK41_RS02835.
- Water + myo-inositol hexakisphosphate(12-) ⇌ myo-inositol 1,3,4,5,6-pentakisphosphate(10-) + hydrogenphosphate in the cytoplasm. myo-Inositol-hexakisphosphate 6-phosphohydrolase, encoded by HK41_RS14895 or HK41_RS15870 or WP_002887797.1.